Cardiolipin Biosynthesis CL(a-13:0/i-16:0/i-20:0/a-25:0) (SMP0046801, PW047707)

Organism: Homo sapiens
Category: Disease

Summary:
Cardiolipin (CL) is an important component of the inner mitochondrial membrane where it constitutes about 20% of the total lipid composition. It is essential for the optimal function of numerous enzymes that are involved in mitochondrial energy metabolism. (Wikipedia) Cardiolipin biosynthesis occurs mainly in the mitochondria, but there also exists an alternative synthesis route for CDP-diacylglycerol that takes place in the endoplasmic reticulum. This second route may supplement this pathway. All membrane-localized enzymes are coloured dark green in the image. First, dihydroxyacetone phosphate (or glycerone phosphate) from glycolysis is used by the cytosolic enzyme glycerol-3-phosphate dehydrogenase [NAD(+)] to synthesize sn-glycerol 3-phosphate. Second, the mitochondrial outer membrane enzyme glycerol-3-phosphate acyltransferase esterifies an acyl-group to the sn-1 position of sn-glycerol 3-phosphate to form 1-acyl-sn-glycerol 3-phosphate (lysophosphatidic acid or LPA). Third, the enzyme 1-acyl-sn-glycerol-3-phosphate acyltransferase converts LPA into phosphatidic acid (PA or 1,2-diacyl-sn-glycerol 3-phosphate) by esterifying an acyl-group to the sn-2 position of the glycerol backbone. PA is then transferred to the inner mitochondrial membrane to continue cardiolipin synthesis. Fourth, magnesium-dependent phosphatidate cytidylyltransferase catalyzes the conversion of PA into CDP-diacylglycerol. Fifth, CDP-diacylglycerol--glycerol-3-phosphate 3-phosphatidyltransferase synthesizes phosphatidylglycerophosphate (PGP). Sixth, phosphatidylglycerophosphatase and protein-tyrosine phosphatase dephosphorylates PGP to form phosphatidylglycerol (PG). Last, cardiolipin synthase catalyzes the synthesis of cardiolipin by transferring a phosphatidyl group from a second CDP-diacylglycerol to PG. It requires a divalent metal cation cofactor. Newly synthesized cardiolipins undergo remodeling, a process carried out by the enzyme tafazzin. A mutated tafazzin gene disrupts this post-synthetic remodeling and causes Barth syndrome (BTHS), an X-linked human disease (PMID: 16973164). BTHS patients seem to lack acyl specificity and consequently, many potential cardiolipin species can exist (PMID: 16226238).

Proteins:
Phosphatidate cytidylyltransferase 2 (CDS2, O95674); Cardiolipin synthase (CRLS1, Q9UJA2); CDP-diacylglycerol--glycerol-3-phosphate 3-phosphatidyltransferase, mitochondrial (PGS1, Q32NB8); Glycerol-3-phosphate acyltransferase 1, mitochondrial (GPAM, Q9HCL2); Glycerol-3-phosphate dehydrogenase [NAD(+)], cytoplasmic (GPD1, P21695); Phosphatidylglycerophosphatase and protein-tyrosine phosphatase 1 (PTPMT1, Q8WUK0); 1-acyl-sn-glycerol-3-phosphate acyltransferase epsilon (AGPAT5, Q9NUQ2)

Metabolites:
Anteisotridecanoyl-CoA; CDP-DG(a-13:0/i-16:0); CDP-DG(i-20:0/a-25:0); CL(a-13:0/i-16:0/i-20:0/a-25:0); Coenzyme A; Cytidine monophosphate; Cytidine triphosphate; Dihydroxyacetone phosphate; Glycerol 3-phosphate; Hydrogen Ion; Isohexadecanoyl-CoA; LPA(a-13:0/0:0); NAD; NADH; PA(a-13:0/i-16:0); PG(a-13:0/i-16:0); PGP(a-13:0/i-16:0); Phosphate; Pyrophosphate; Water

Reactions and transport:
1. NADH + Dihydroxyacetone phosphate + Hydrogen Ion => NAD + Glycerol 3-phosphate; enzyme: Glycerol-3-phosphate dehydrogenase [NAD(+)], cytoplasmic (GPD1)
2. Anteisotridecanoyl-CoA + Glycerol 3-phosphate => Coenzyme A + LPA(a-13:0/0:0); enzyme: Glycerol-3-phosphate acyltransferase 1, mitochondrial (GPAM)
3. Isohexadecanoyl-CoA + LPA(a-13:0/0:0) => Coenzyme A + PA(a-13:0/i-16:0); enzyme: 1-acyl-sn-glycerol-3-phosphate acyltransferase epsilon (AGPAT5)
4. Cytidine triphosphate + PA(a-13:0/i-16:0) => CDP-DG(a-13:0/i-16:0) + Pyrophosphate; enzyme: Phosphatidate cytidylyltransferase 2 (CDS2); EC 2.7.7.41
5. CDP-DG(a-13:0/i-16:0) + Glycerol 3-phosphate => Cytidine monophosphate + PGP(a-13:0/i-16:0); enzyme: CDP-diacylglycerol--glycerol-3-phosphate 3-phosphatidyltransferase, mitochondrial (PGS1); EC 2.7.8.5
6. Water + PGP(a-13:0/i-16:0) => Phosphate + PG(a-13:0/i-16:0); enzyme: Phosphatidylglycerophosphatase and protein-tyrosine phosphatase 1 (PTPMT1)
7. CDP-DG(i-20:0/a-25:0) + PG(a-13:0/i-16:0) => Cytidine monophosphate + CL(a-13:0/i-16:0/i-20:0/a-25:0); enzyme: Cardiolipin synthase (CRLS1)

Linked pathways:
Glycolysis via Dihydroxyacetone phosphate

References:
PMID 16678169, PMID 21173190, PMID 22409430, PMID 18238778, PMID 16460752, PMID 24549054, PMID 7772607, PMID 14702039, PMID 17974005